Lactobacillus iners LEAF 2053A-b (Tjmoutinho/Lactobacillus): Fructose and mannose metabolism
Organism: Lactobacillus iners
5 reactions and 4 genes.
The model file names no subsystems; reactions are grouped by the subsystem or pathway that their identifiers have in BiGG, VMH, KEGG or MetaCyc, so a group may be only a fragment of its pathway.

- ATP + L-Fucose <-> ADP + H+ + L-Fucose 1-phosphate in the cytosol. ATP:6-deoxy-L-galactose 1-phosphotransferase (EC 2.7.1.52), encoded by 879301_._3_._peg_._1156.
- ATP + D-Fructose <-> ADP + H+ + D-fructose-1-phosphate in the cytosol. ATP:D-fructose 1-phosphotransferase (EC 2.7.1.3), encoded by 879301_._3_._peg_._799.
- ATP + D-fructose-1-phosphate <-> ADP + H+ + D-fructose-1,6-bisphosphate in the cytosol. ATP:D-fructose-1-phosphate 6-phosphotransferase (EC 2.7.1.56), encoded by 879301_._3_._peg_._1156.
- D-fructose-1-phosphate <-> Glycerone-phosphate + D-Glyceraldehyde in the cytosol. D-Fructose 1-phosphate D-glyceraldehyde-3-phosphate-lyase (EC 4.1.2.13), encoded by 879301_._3_._peg_._551.
- L-Rhamnulose 1-phosphate <-> Glycerone-phosphate + L-Lactaldehyde in the cytosol. L-Rhamnulose-1-phosphate lactaldehyde-lyase (EC 4.1.2.19), encoded by 879301_._3_._peg_._95.